Galactose metabolism in Lactobacillus pasteurii DSM 23907 = CRBIP 24.76
Subsystem of Lactobacillus pasteurii DSM 23907 CRBIP 24 76 (ModelSEED/AGORA2_models), a genome-scale metabolic model of Lactobacillus pasteurii DSM 23907 = CRBIP 24.76. It holds 3 reactions and 5 genes.
The model file names no subsystems; reactions are grouped by the subsystem or pathway that their identifiers have in BiGG, VMH, KEGG or MetaCyc, so a group may be only a fragment of its pathway.

reaction | equation | compartment | EC | gene rule | PMID
Galactokinase | ATP + D-Galactose -> ADP + D-galactopyranose 1-phosphate + H+ | cytoplasm | 2.7.1.6 | FC52_RS05840 | -
Galactose-1-Phosphate Uridylyltransferase | D-galactopyranose 1-phosphate + H+ + UTP <-> Diphosphate + UDP-D-galactose(2-) | cytoplasm | 2.7.7.10, 2.7.7.64 | FC52_RS04905 or FC52_RS05835 or FC52_RS02915 | -
UTP-Glucose-1-Phosphate Uridylyltransferase | D-Glucose 1-phosphate + H+ + UTP <-> Diphosphate + UDPglucose | cytoplasm | 2.7.7.9 | FC52_RS05240 | -

Genes: FC52_RS05840, FC52_RS04905, FC52_RS05835, FC52_RS02915, FC52_RS05240